RA9 (SystemsBioinformatics/pub-data): 2-oxoglutarate decarboxylation to succinyl-CoA
Organism: Pseudomonas putida KT2440
3 reactions and 4 genes.

1. dihydrolipoyllysine-residue succinyltransferase;dihydrolipoyltranssuccinylase, EC 2.3.1.61
   Oxo-glutarate-dehydrogenase-DH-lipoyl + succinyl-CoA <-> CoA + Oxo-glutarate-dehydro-suc-DH-lipoyl  (system)
   Genes: PP_4188

2. dihydrolipoamide dehydrogenase;dihydrolipoyltranssuccinylase N6-(dihydrolipoyl)lysine:NAD+ oxidoreductase;dihydrolipoyl dehydrogenase;dihydrolipoate dehydrogenase, EC 1.8.1.4
   NAD+ + Oxo-glutarate-dehydrogenase-DH-lipoyl <-> NADH + Oxo-glutarate-dehydrogenase-lipoyl + H+  (system)
   Genes: PP_4187 or PP_4404
   Evidence: PMID 13767908, 13471525, 16746974, 10966480

3. oxoglutarate dehydrogenase;2-oxoglutarate decarboxylase, EC 1.2.4.2
   2-oxoglutarate + Oxo-glutarate-dehydrogenase-lipoyl + H+ -> CO2 + Oxo-glutarate-dehydro-suc-DH-lipoyl  (system)
   Genes: PP_4189